One subsystem of Lactobacillus plantarum strain RI-515 (Tjmoutinho/Lactobacillus), a genome-scale metabolic model of Lactiplantibacillus plantarum: 8 reactions and 9 genes.
The model file names no subsystems; reactions are grouped by the subsystem or pathway that their identifiers have in BiGG, VMH, KEGG or MetaCyc, so a group may be only a fragment of its pathway.

- H2O + Nicotinamide => NH3 + Niacin in the cytosol. Nicotinamide amidohydrolase (EC 3.5.1.19, 3.5.1.4), encoded by 1590_._376_._peg_._2527.
- PPi + Nicotinate ribonucleotide <=> PRPP + Niacin in the cytosol. Nicotinate D-ribonucleotide:diphosphate phosphoribosyltransferase (EC 2.4.2.11), encoded by 1590_._376_._peg_._1869 or 1590_._376_._peg_._432.
- H+ + PRPP + Quinolinate => CO2 + PPi + Nicotinate ribonucleotide in the cytosol. Nicotinate-nucleotide:pyrophosphate phosphoribosyltransferase (carboxylating) (EC 2.4.2.19), encoded by 1590_._376_._peg_._340.
- ATP + Nicotinate ribonucleotide <=> PPi + Deamido-NAD in the cytosol. ATP:nicotinamide-nucleotide adenylyltransferase (EC 2.7.7.1, 2.7.7.18), encoded by 1590_._376_._peg_._320 or 1590_._376_._peg_._320.
- ATP + NH3 + Deamido-NAD => NAD + PPi + AMP + 2 H+ in the cytosol. deamido-NAD+:ammonia ligase (AMP-forming) (EC 6.3.1.5, 6.3.5.1), encoded by 1590_._376_._peg_._431.
- ATP + N-Ribosylnicotinamide <=> ADP + H+ + Nicotinamide ribonucleotide in the cytosol. ATP:N-ribosylnicotinamide 5'-phosphotransferase (EC 2.7.1.22), encoded by 1590_._376_._peg_._1263 or 1590_._376_._peg_._2379.
- ATP + Nicotinamide ribonucleotide <=> NAD + PPi in the cytosol. ATP:nicotinamide-nucleotide adenylyltransferase (EC 2.7.7.1, 2.7.7.18), encoded by 1590_._376_._peg_._320.
- ATP + NAD <=> NADP + ADP + H+ in the cytosol. ATP:NAD+ 2'-phosphotransferase (EC 2.7.1.23), encoded by 1590_._376_._peg_._1710.

Genes: 1590_._376_._peg_._340, 1590_._376_._peg_._2527, 1590_._376_._peg_._320, 1590_._376_._peg_._1869, 1590_._376_._peg_._432, 1590_._376_._peg_._1263, 1590_._376_._peg_._2379, 1590_._376_._peg_._1710, 1590_._376_._peg_._431

Subsystem: Nicotinate and nicotinamide metabolism